One subsystem of 515621.3 (emmamglass/PATHGENN), a genome-scale metabolic model of Clostridium botulinum Ba4 str. 657: 17 reactions and 21 genes.
The model file names no subsystems; reactions are grouped by the subsystem or pathway that their identifiers have in BiGG, VMH, KEGG or MetaCyc, so a group may be only a fragment of its pathway.
The model names genes by KEGG entries, such as cbi:CLJ_B1550. These are probably homologs, not this organism's own genes.

1. L-Aspartate Oxidase, EC 1.4.3.16
   O2 + L-Aspartate → Iminoaspartate + H2O2  (cytosol)
   Genes: cbi:CLJ_B1550 or lmoi:VV02_19725

2. Quinolinate Synthase, EC 2.5.1.72
   Glycerone-phosphate + Iminoaspartate → Quinolinate + 2 H2O + Phosphate + H+  (cytosol)
   Genes: cbi:CLJ_B1551

3. NAD diphosphatase, EC 3.6.1.22, 3.6.1.9
   H2O + NAD → AMP + 2 H+ + Nicotinamide ribonucleotide  (cytosol)
   Genes: cbi:CLJ_B0042 or bhu:bhn_I2652

4. Nicotinamide-D-ribonucleotide amidohydrolase, EC 3.5.1.42
   Nicotinamide ribonucleotide + H2O ⇌ Nicotinate ribonucleotide + NH3  (cytosol)
   Genes: cbi:CLJ_B0259

5. Atp:Nicotinamide-Nucleotide Adenylyltransferase, Nucleus, EC 2.7.7.1, 2.7.7.18
   ATP + Nicotinate ribonucleotide → Deamido-NAD + PPi  (cytosol)
   Genes: cst:CLOST_1369 or clt:CM240_1495 or smf:Smon_0517 or cbo:CBO2984

6. Deamino-NAD+ nucleotidohydrolase, EC 3.6.1.22, 3.6.1.9
   H2O + Deamido-NAD ⇌ AMP + 2 H+ + Nicotinate ribonucleotide  (cytosol)
   Genes: cbi:CLJ_B0042 or bhu:bhn_I2652

7. Nicotinate Phosphoribosyltransferase, EC 2.4.2.11
   PPi + Nicotinate ribonucleotide ⇌ Niacin + PRPP  (cytosol)
   Genes: cbi:CLJ_B1527 or aaxa:NCTC10138_01451

8. Nicotinamidase, EC 3.5.1.19, 3.5.1.4
   H2O + Nicotinamide ⇌ NH3 + Niacin  (cytosol)
   Genes: cby:CLM_1290

9. Nicotinate D-ribonucleoside:orthophosphate ribosyltransferase, EC 2.4.2.1
   Nicotinate D-ribonucleoside + Phosphate ⇌ H+ + Niacin + Ribose 1-phosphate  (cytosol)
   Genes: cbi:CLJ_B2037

10. N-Ribosylnicotinamide:orthophosphate ribosyltransferase, EC 2.4.2.1
   Phosphate + N-Ribosylnicotinamide ⇌ H+ + Nicotinamide + Ribose 1-phosphate  (cytosol)
   Genes: cbi:CLJ_B2037

11. Nicotinate D-ribonucleotide phosphohydrolase, EC 3.1.3.5
   H2O + Nicotinate ribonucleotide → Nicotinate D-ribonucleoside + Phosphate  (cytosol)
   Genes: cbi:CLJ_B0281 or pib:BBD41_29180 or bpus:UP12_04735 or tco:Theco_3574

12. Nad(+) Synthase (Glutamine-Hydrolysing), EC 6.3.5.1
   H2O + ATP + L-Glutamine + Deamido-NAD → NAD + PPi + AMP + L-Glutamate + 2 H+  (cytosol)
   Genes: cbi:CLJ_B0614

13. Atp:Nicotinamide-Nucleotide Adenylyltransferase, Nucleus, EC 2.7.7.1, 2.7.7.18
   ATP + Nicotinamide ribonucleotide ⇌ NAD + PPi  (cytosol)
   Genes: cst:CLOST_1369 or clt:CM240_1495 or smf:Smon_0517 or cbo:CBO2984

14. ATP:N-ribosylnicotinamide 5'-phosphotransferase, EC 2.7.1.22
   N-Ribosylnicotinamide + ATP ⇌ ADP + H+ + Nicotinamide ribonucleotide  (cytosol)
   Genes: smf:Smon_0517

15. Nicotinamide ribonucleotide phosphohydrolase, EC 3.1.3.5
   H2O + Nicotinamide ribonucleotide ⇌ Phosphate + N-Ribosylnicotinamide  (cytosol)
   Genes: cbi:CLJ_B0281 or pib:BBD41_29180 or bpus:UP12_04735 or tco:Theco_3574

16. N-ribosylnicotinamide ribohydrolase, EC 3.2.2.-, 3.2.2.1
   H2O + N-Ribosylnicotinamide → Nicotinamide + beta-D-Ribofuranose + H+  (cytosol)
   Genes: cbi:CLJ_B2851

17. Rxnbwi-19.X, EC 2.7.1.23
   ATP + NAD ⇌ NADP + ADP + H+  (cytosol)
   Genes: cbi:CLJ_B2066

Subsystem: Nicotinate and nicotinamide metabolism